Valine, leucine and isoleucine biosynthesis in Chlamydia trachomatis L2/434/Bu(i)
Subsystem of Path2Models BMID000000142145, a genome-scale metabolic model of Chlamydia trachomatis L2/434/Bu(i). It holds 1 reaction and 1 gene.
The model assigns no subsystems; reactions are grouped by the KEGG pathway of their KEGG reaction, so a group may be only a fragment of its pathway. Arrows are two-way because the pipeline did not curate directions.

1. L-leucine:NAD+ oxidoreductase (deaminating) (MNXR5732_i), EC 1.4.1.9
   H(+) + NADH(2-) + NH4(+) + 4-methyl-2-oxopentanoate <-> L-leucine zwitterion + H2O + NAD(+)  (intracellular)
   Genes: MetaCyc_GJU4_822_MONOMER